Lysine degradation in Lactiplantibacillus plantarum
Subsystem of Lactobacillus plantarum strain SNU.Lp177 (Tjmoutinho/Lactobacillus), a genome-scale metabolic model of Lactiplantibacillus plantarum. It holds 3 reactions and 2 genes.
The model file names no subsystems; reactions are grouped by the subsystem or pathway that their identifiers have in BiGG, VMH, KEGG or MetaCyc, so a group may be only a fragment of its pathway.

1. L-3-Aminobutyryl-CoA ammonia-lyase, EC 4.3.1.14
   L-3-Aminobutyryl-CoA <-> NH3 + H+ + Crotonyl-CoA  (cytosol)
   Genes: 1590_._151_._peg_._1691

2. 6-Amino-2-oxohexanoate cyclation
   2-Oxo-6-aminocaproate -> H2O + H+ + delta1-Piperideine-2-carboxylate  (cytosol)

3. N2-(D-1-carboxylethyl)-L-lysine:NADP+ oxidoreductase (L-lysine-forming), EC 1.5.1.16
   H2O + NADP + Lysopine <-> NADPH + Pyruvate + L-Lysine + H+  (cytosol)
   Genes: 1590_._151_._peg_._1012

Genes: 1590_._151_._peg_._1691, 1590_._151_._peg_._1012